Alanine and Aspartate Metabolism in an organism or community that the file does not name
Subsystem of L_gasseri (behzadk/ParaGEM), a genome-scale metabolic model of an organism or community that the file does not name. It holds 5 reactions and 6 genes.
The model file names no subsystems; reactions are grouped by the subsystem or pathway that their identifiers have in BiGG, VMH, KEGG or MetaCyc, so a group may be only a fragment of its pathway.

- L-Alanine <-> D-Alanine in the cytosol. Alanine racemase (EC 5.1.1.1), encoded by ABJ59675_1.
- 2-Oxoglutarate + L-Alanine <-> L-Glutamate + Pyruvate in the cytosol. L-alanine transaminase (EC 2.6.1.2), encoded by ABJ60500_1.
- L-Asparagine + H2O -> L-Aspartate + Ammonium in the cytosol. L-asparaginase (EC 3.5.1.38), encoded by ABJ60240_1 or ABJ60794_1.
- L-Aspartate + ATP + L-Glutamine + H2O -> AMP + L-Asparagine + L-Glutamate + H+ + Diphosphate in the cytosol. Asparagine synthase (glutamine-hydrolysing) (EC 6.3.5.4), encoded by ABJ59547_1.
- L-Aspartate + ATP + Ammonium -> AMP + L-Asparagine + H+ + Diphosphate in the cytosol. Asparagine synthetase (EC 6.3.1.1), encoded by ABJ61073_1.